ModelinRefCondition_mgdg182_9_12_c (bgoli/cbmpy-dev): genome-scale metabolic model of an organism or community that the file does not name
File ModelinRefCondition_mgdg182_9_12_c.xml in the GitHub repository bgoli/cbmpy-dev.
Model "FAMESynFBAModel_5a03c09ddb57799ed03435916b9114e0" (cbmpy_fbc_model) generated with CBMPy (0.7.3.346) on Sun, 09 Oct 2016 21:57:44.

The model has 905 reactions, 817 metabolites and 0 genes. Metabolites by compartment: cytosol 696, periplasm 59, extracellular space 52, thylakoid lumen 10.
The model file names no subsystems; reactions are grouped by the subsystem or pathway that their identifiers have in BiGG, VMH, KEGG or MetaCyc, so a group may be only a fragment of its pathway.

Subsystems (reactions, genes):
- Cell Envelope Biosynthesis: 70, 0
- Cofactor and Prosthetic Group Biosynthesis: 67, 0
- Exchange and demand reactions: 61, 0
- Reactions with no subsystem: 47, 0
- Transport, Outer Membrane Porin: 44, 0
- Nucleotide Salvage Pathway: 40, 0
- Transport: 35, 0
- Arginine and proline metabolism: 34, 0
- Fatty acid biosynthesis: 30, 0
- Glycerophospholipid metabolism: 24, 0
- Transport, Inner Membrane: 23, 0
- Galactolipids metabolism: 23, 0
- Glycolysis / Gluconeogenesis: 22, 0
- Alternate Carbon Metabolism: 19, 0
- Tyrosine, Tryptophan, and Phenylalanine Metabolism: 19, 0
- tRNA charging: 19, 0
- Porphyrin and chlorophyll metabolism: 19, 0
- Purine and Pyrimidine Biosynthesis: 17, 0
- Oxidative Phosphorylation: 16, 0
- Valine, leucine, and isoleucine metabolism: 14, 0
- Carotenoid biosynthesis: 13, 0
- Pentose phosphate pathway: 12, 0
- Folate Metabolism: 12, 0
- Photosynthesis: 11, 0
- Inorganic Ion Transport and Metabolism: 11, 0
- Sulfolipid Biosynthesis: 10, 0
- Histidine metabolism: 10, 0
- Threonine and Lysine Metabolism: 10, 0
- Citric Acid Cycle: 7, 0
- Ubiquinone and other pterpenoids biosynthesis: 7, 0
- Alanine and Aspartate Metabolism: 6, 0
- Cysteine Metabolism: 6, 0
- Glutamate metabolism: 6, 0
- Lipopolysaccharide Biosynthesis / Recycling: 5, 0
- Pyruvate metabolism: 5, 0
- Glyoxylate and dicarboxylate metabolism: 5, 0
- Nitrogen metabolism: 5, 0
- Methionine Metabolism: 5, 0
- Vitamins and Cofactor Biosynthesis: 4, 0
- Riboflavin metabolism: 3, 0
- Starch and sucrose metabolism: 3, 0
- Fructose and mannose metabolism: 3, 0
- Terpenoid backbone biosynthesis: 3, 0
- Methylglyoxal Metabolism: 3, 0
- Anaplerotic Reactions: 3, 0
- Membrane Lipid Metabolism: 3, 0
- Peptidoglycan biosynthesis: 2, 0
- Vitamin B6 metabolism: 2, 0
- Butanoate metabolism: 2, 0
- Glyoxylate Metabolism: 2, 0
- Cofactor biosynthesis: Vitamin B12: 2, 0
- Heme Degradation: 2, 0
- PHB byosynthesis: 2, 0
- Nucleotides: 2, 0
- cyanophycin metabolism: 2, 0
- Central Metabolism: 2, 0
- Steroid biosynthesis: 2, 0
- Purine metabolism: 2, 0
- NAD Metabolism: 2, 0
- Pyrimidine metabolism: 2, 0
- Gluconeogenesis: 2, 0
- Glycine, serine, alanine, and threonine metabolism: 2, 0
- Polyprenyl Metabolism: 2, 0
- Glycogen and sucrose metabolism: 2, 0
- Tyrosine metabolism: 2, 0
- Folate biosynthesis: 2, 0
- Galactose metabolism: 2, 0
- Glutathione metabolism: 2, 0
- Glycine and Serine Metabolism: 2, 0
- Purine synthesis: 2, 0
- Transport: Thylakoid Membrane: 2, 0
- Nucleotide Metabolism: 1, 0
- Tetrahydrobiopterin: 1, 0
- ROS Detoxification: 1, 0
- Respiration: 1, 0
- Carbon fixation: 1, 0
- TCA cycle: 1, 0
- Amino Acid Metabolism: 1, 0
- Sulfur Cysteine and methionine metabolism: 1, 0
- Sterol Metabolism: 1, 0
- beta-Alanine metabolism: 1, 0
- Pyridoxine Metabolism: 1, 0
- Hydrogen production: 1, 0
- Phenylalanine metabolism: 1, 0
- Transport, Outer Membrane: 1, 0
- Cholesterol metabolism: 1, 0
- Thiamin Biosynthesis: 1, 0
- Thiamine metabolism: 1, 0
- CoA Biosynthesis: 1, 0
- Transport, extracellular: 1, 0
- Urea cycle/amino group metabolism: 1, 0
- Calvin cycle/Pentose phosphate pathway: 1, 0
- Biomass and maintenance functions: 1, 0
- IMP Biosynthesis: 1, 0
- Transport, ABC system: 1, 0
- Vitamin B12 metabolism: 1, 0
- COA SYNTHESIS: 1, 0
- Tryptophan metabolism: 1, 0
- Peptidoglycan Metabolism: 1, 0
- Cofactor and Prosthetic Group Biosynthesis, Porphyrin and Chlorophyll Metabolism: 1, 0
- Heme synthesis: 1, 0
- Inositol phosphate metabolism: 1, 0
- Terpenoid Biosynthesis: 1, 0
- Phenylalanine, tyrosine and tryptophan biosynthesis: 1, 0
- Glycerolipid metabolism: 1, 0
- Phylloquinone biosynthesis: 1, 0
- Glycine, serine and threonine metabolism: 1, 0
- Methionine and cysteine metabolism: 1, 0
- UREA CYCLE: 1, 0
- Photorespiration/Glyoxylate Degredation: 1, 0
- Aminosugar metabolism: 1, 0
- Carbohydrate Metabolism: 1, 0

Biomass reaction BiomassLipid: 0.13211 Digalactosyl-diacylglycerol(n-C16) + 0.009757 Digalactosyl-diacylglycerol(n-C16_1) + 0.00226 Digalactosyl-diacylglycerol(n-C18_0) + 0.002953 Digalactosyl-diacylglycerol(n-C18_1) + 0.002953 Digalactosyl-diacylglycerol(n-C18_1) + 0.033727 Digalactosyl-diacylglycerol(n-C18_2) + 0.073361 Digalactosyl-diacylglycerol(n-C18_3) + 0.000963 Digalactosyl-diacylglycerol(n-C18_3) + 0.00398 Digalactosyl-diacylglycerol(n-C18_4) + 0.192938 1,2-Diacyl-3-beta-D-galactosyl-sn-glycerol (n-C16) + 0.01123 1,2-Diacyl-3-beta-D-galactosyl-sn-glycerol (n-C16_1) + 0.000497 1,2-Diacyl-3-beta-D-galactosyl-sn-glycerol (n-C18_0) + 0.004602 1,2-Diacyl-3-beta-D-galactosyl-sn-glycerol (n-C18_1) + 0.004602 1,2-Diacyl-3-beta-D-galactosyl-sn-glycerol (n-C18_1) + 0.061434 1,2-Diacyl-3-beta-D-galactosyl-sn-glycerol (n-C18_2) + 0.091587 1,2-Diacyl-3-beta-D-galactosyl-sn-glycerol (n-C18_3) + 0.00046 1,2-Diacyl-3-beta-D-galactosyl-sn-glycerol (n-C18_3) + 0.002761 1,2-Diacyl-3-beta-D-galactosyl-sn-glycerol (n-C18_4) + 0.05087 Phosphatidylglycerol (dihexadecanoyl, n-C16_0) + 0.000867 Phosphatidylglycerol (dihexadec-9-enoyl, n-C16_1) + 0.001744 Phosphatidylglycerol (dioctadecanoyl, n-C18_0) + 0.003246 Phosphatidylglycerol (dioctadec-9-enoyl, n-C18_1) + 0.003246 Phosphatidylglycerol (dioctadec-enoyl, n-C18_1) + 0.032967 Phosphatidylglycerol (dioctadec-9-12-dienoyl, n-C18_2) + 6e-06 Phosphatidylglycerol (dioctadec-6-9-12-trienoyl, n-C18_3) + 0.008236 Phosphatidylglycerol (dioctadec-9-12-15-trienoyl, n-C18_3) + 6e-06 Phosphatidylglycerol (dioctadec-6-9-12-15-tetraenoyl, n-C18_4) + 0.151958 Sulfoquinovosyldiacylglycerol (n-C16_0) + 0.017555 Sulfoquinovosyldiacylglycerol (n-C16_1) + 0.003336 Sulfoquinovosyldiacylglycerol (n-C18_0) + 0.01952 Sulfoquinovosyldiacylglycerol (n-C18_1) + 0.01952 Sulfoquinovosyldiacylglycerol (n-C18_1) + 0.051887 Sulfoquinovosyldiacylglycerol (n-C18_2) + 0.001606 Sulfoquinovosyldiacylglycerol (n-C18_3) + 0.002224 Sulfoquinovosyldiacylglycerol (n-C18_3) + 6e-06 Sulfoquinovosyldiacylglycerol (n-C18_4) => Biomass Lipid

Biomass reaction BiomassProtein: 0.0849442 L-Alanine + 0.050423 L-Arginine + 0.0405602 L-Asparagine + 0.050323 L-Aspartate + 0.00996374 L-Cysteine + 0.0556556 L-Glutamine + 0.0605881 L-Glutamate + 0.0738726 Glycine + 0.018619 L-Histidine + 0.0628011 L-Isoleucine + 0.114131 L-Leucine + 0.0418688 L-Lysine + 0.0196255 L-Methionine + 0.040158 L-Phenylalanine + 0.0513274 L-Proline + 0.0580707 L-Serine + 0.0549512 L-Threonine + 0.0154991 L-Tryptophan + 0.0291865 L-Tyrosine + 0.0674315 L-Valine + 4.32 ATP + 4.32 H2O => 4.32 ADP + 4.32 Phosphate + 4.32 H+ + Biomass Protein